KBase model GCF_000013085.1: Streptomycin biosynthesis
Organism: Rhodospirillum rubrum ATCC 11170
6 reactions and 8 genes.
The model file names no subsystems; reactions are grouped by the subsystem or pathway that their identifiers have in BiGG, VMH, KEGG or MetaCyc, so a group may be only a fragment of its pathway.

- Glucose-1-phosphate + TTP <-> PPi + dTDPglucose in the cytosol. dTTP:alpha-D-glucose-1-phosphate thymidylyltransferase (EC 2.7.7.24), encoded by Rru_B0048.
- dTDPglucose -> H2O + dTDP-4-oxo-6-deoxy-D-glucose in the cytosol. dTDPglucose 4,6-hydro-lyase (EC 4.2.1.46), encoded by Rru_B0050.
- dTDP-4-oxo-6-deoxy-D-glucose <-> dTDP-4-oxo-L-rhamnose in the cytosol. dTDP-4-dehydro-6-deoxy-D-glucose 3,5-epimerase (EC 5.1.3.13), encoded by Rru_B0038.
- NADP + dTDP-rhamnose <-> NADPH + H+ + dTDP-4-oxo-L-rhamnose in the cytosol. dTDP-6-deoxy-L-mannose:NADP+ 4-oxidoreductase (EC 1.1.1.133), encoded by Rru_A2734 and Rru_B0049.
- H2O + Inositol 3-phosphate -> Phosphate + L-Inositol in the cytosol. 1D-myo-Inositol 3-phosphate phosphohydrolase (EC 3.1.3.25), encoded by Rru_A1687 and Rru_A1076.
- ATP + D-Glucose <-> ADP + H+ + D-glucose-6-phosphate in the cytosol. ATP:D-glucose 6-phosphotransferase (EC 2.7.1.1, 2.7.1.2), encoded by Rru_A2486.

Genes: Rru_B0038, Rru_B0050, Rru_B0048, Rru_A1687, Rru_A1076, Rru_A2486, Rru_A2734, Rru_B0049